AGORA 1.03 Geobacillus vulcani PSS1, a genome-scale metabolic model of Geobacillus vulcani PSS1: subsystems with one or two reactions

- 1-Hydroxy-2-naphthoate + 2 proton + Nicotinamide adenine dinucleotide - reduced + O2 ⇌ 1,2-Naphthalenediol + carbon dioxide + Water + Nicotinamide adenine dinucleotide in the cytosol. Salicylate hydroxylase (EC 1.14.13.1), encoded by g.241237.CDS.3014.
- proton + Nicotinamide adenine dinucleotide - reduced + O2 + Salicylic acid, o-Hydroxybenzoic acid ⇌ Catechol + carbon dioxide + Water + Nicotinamide adenine dinucleotide in the cytosol. salicylate,NADH:oxygen oxidoreductase (1-hydroxylating, decarboxylating), encoded by g.241237.CDS.3014.
Subsystem: Polycyclic aromatic hydrocarbon degradation

- 2-Hydroxymuconate ⇌ 4-Oxalocrotonate in the cytosol. 4-oxalocrotonate tautomerase, encoded by g.241237.CDS.3588 or g.241237.CDS.1188.
- Coenzyme A + 3-Oxoadipyl-CoA → Acetyl-CoA + Succinyl-CoA in the cytosol. 3-oxoadipyl-CoA thiolase (EC 2.3.1.16, 2.3.1.174), no gene assigned.
Subsystem: Benzoate degradation

- D-arabino-6-Phospho-hex-3-ulose ⇌ D-Fructose 6-phosphate in the cytosol. 6-phospho-3-hexuloisomerase, encoded by g.241237.CDS.2202.
Subsystem: Methane metabolism

- dTTP + D-Glucose 1-phosphate + proton → dTDP-glucose(2-) + Diphosphate in the cytosol. Glucose-1-Phosphate Thymidylyltransferase (EC 2.7.7.24), encoded by g.241237.CDS.947.
- dTDP-glucose(2-) → dTDP-4-dehydro-6-deoxy-alpha-D-glucose(2-) + Water in the cytosol. DTDPglucose 4, 6-Dehydratase (EC 4.2.1.46), encoded by g.241237.CDS.1641.
Subsystem: Nucleotide sugar metabolism

- D-Galactarate → 5-Dehydro-4-deoxy-D-glucarate + Water in the cytosol. galactarate dehydratase (EC 4.2.1.42), encoded by g.241237.CDS.1641.
Subsystem: Ascorbate and aldarate metabolism

- L-Glutamyl-tRNA(Glu) + proton + Nicotinamide adenine dinucleotide phosphate - reduced → L-Glutamate 1-semialdehyde + Nicotinamide adenine dinucleotide phosphate + tRNA (Glu) in the cytosol. glutamyl-tRNA reductase (EC 1.2.1.70), encoded by g.241237.CDS.2668.
- ATP + L-glutamate(1-) + tRNA (Glu) → AMP + L-Glutamyl-tRNA(Glu) + Diphosphate in the cytosol. Glutamyl-tRNA synthetase (EC 6.1.1, 6.1.1.17, 6.1.1.24), encoded by g.241237.CDS.682.
Subsystem: tRNA Charging

- GTP + Water → 7,8-dihydroneopterin 3-triphosphate(4-) + Formate + proton in the cytosol. GTP Cyclohydrolase I (EC 3.5.4.16), encoded by g.241237.CDS.2118 or (g.241237.CDS.153 or g.241237.CDS.1972).
- 4a-hydroxytetrahydrobiopterin → 6,7-dihydrobiopterin + Water in the cytosol. Tetrahydrobiopterin-4A-Carbinolamine Dehydratase, encoded by g.241237.CDS.2209.
Subsystem: Tetrahydrobiopterin metabolism

- carbon dioxide + Water ⇌ proton + Bicarbonate in the cytosol. Carboxylic Acid Dissociation, no gene assigned.
- Hydrogen peroxide + methanol → formaldehyde + 2 Water in the cytosol. Peroxidase (Multiple Substrates) (EC 1.11.1.21, 1.11.1.6, 1.11.1.7), encoded by g.241237.CDS.2292 or g.241237.CDS.2292.
Subsystem: Miscellaneous

- Isopentenyl diphosphate ⇌ Dimethylallyl diphosphate in the cytosol. Isopentenyl-Diphosphate D-Isomerase (EC 5.3.3.2), encoded by g.241237.CDS.588.
- ATP + (R)-mevalonate → (R)-5-phosphonatomevalonate(3-) + ADP + proton in the cytosol. Mevalonate Kinase (ATP) Cytosol, encoded by g.241237.CDS.1265.
Subsystem: Squalene and cholesterol synthesis

- L-cysteate(1-) + proton → carbon dioxide + Taurine in the cytosol. 3-Sulfoalanine Carboxy-Lyase (EC 4.1.1.15, 4.1.1.29), encoded by g.241237.CDS.1154 or g.241237.CDS.3258.
Subsystem: Taurine and hypotaurine metabolism

- GT1b + Water → N-acetylneuraminate + GD1b in the cytosol. Sialidase, Cytosol (Neu2), encoded by g.241237.CDS.1986 or g.241237.CDS.2607 or g.241237.CDS.2257.
Subsystem: O-Glycan degradation

- Nicotinamide adenine dinucleotide phosphate + Protein dithiol ⇌ proton + Nicotinamide adenine dinucleotide phosphate - reduced + Protein disulfide in the cytosol. NADPH protein-disulfide oxidoreductase, encoded by g.241237.CDS.239.
Subsystem: Others

- Nicotinamide adenine dinucleotide + All-trans-Retinol ⇌ proton + Nicotinamide adenine dinucleotide - reduced + All-trans-Retinal in the cytosol. Retinol Dehydrogenase (All-Trans) (EC 1.1.1.1, 1.1.1.105), encoded by g.241237.CDS.2569 or g.241237.CDS.1681 or g.241237.CDS.3275 or g.241237.CDS.260 or g.241237.CDS.199 or g.241237.CDS.2387.
- Water + Nicotinamide adenine dinucleotide + All-trans-Retinal → 2 proton + Nicotinamide adenine dinucleotide - reduced + all-trans-retinoate in the cytosol. Retinal Dehydrogenase (EC 1.2.1.36), encoded by g.241237.CDS.2022.
Subsystem: Vitamin A metabolism

- ATP + Lipoate ⇌ lipoyl-AMP(1-) + Diphosphate in the cytosol. RE1944 (EC 2.7.7.63, 6.3.1.20), encoded by g.241237.CDS.1966 or g.241237.CDS.2844.
Subsystem: Lipoate metabolism

- Water + Sedoheptulose 1,7-bisphosphate → hydrogenphosphate + Sedoheptulose 7-phosphate in the cytosol. Sedoheptulose 1,7-bisphosphate 1-phosphohydrolase, encoded by g.241237.CDS.2745 or g.241237.CDS.1380.
Subsystem: Carbon fixation in photosynthetic organisms

- Isochorismate → pyruvate + Salicylic acid, o-Hydroxybenzoic acid in the cytosol. Isochorismate pyruvate-lyase (salicylate-forming), encoded by g.241237.CDS.2515.
Subsystem: Biosynthesis of siderophore group nonribosomal peptides

- Selenohomocysteine + L-serine → Water + Selenocystathionine in the cytosol. Selanocystathionine Beta-Synthase (EC 4.2.1.22), encoded by g.241237.CDS.2186.
Subsystem: Selenoamino acid metabolism

- Nicotinamide adenine dinucleotide + 5beta-cholestane-3alpha,7alpha,26-triol ⇌ proton + Nicotinamide adenine dinucleotide - reduced + 3alpha,7alpha-dihydroxy-5beta-cholestan-26-al in the cytosol. Alcohol Dehydrogenase Bile Acid Biosynthesis, encoded by g.241237.CDS.199 or g.241237.CDS.260 or g.241237.CDS.2387 or g.241237.CDS.3275 or g.241237.CDS.1681 or g.241237.CDS.2569.
Subsystem: Bile acid synthesis